Fructose and mannose metabolism in Lactobacillus gasseri
Subsystem of 1596.253 (emmamglass/ProbioticsAndWomensHealth), a genome-scale metabolic model of Lactobacillus gasseri. It holds 10 reactions and 24 genes.
The model file names no subsystems; reactions are grouped by the subsystem or pathway that their identifiers have in BiGG, VMH, KEGG or MetaCyc, so a group may be only a fragment of its pathway.
Gene identifiers with a prefix, such as lalw:BTM29_03550, appear to be sequence matches in KEGG and can belong to other species.

- beta-D-Mannose + Protein N-pros-phosphohistidine ⇌ D-mannose-6-phosphate + Protein histidine in the cytosol. Protein-N(pai)-phosphohistidine:sugar N(pai)-phosphotransferase (EC 2.7.1.69), encoded by lalw:BTM29_03550 or lga:LGAS_0118 or sst:SSUST3_0473 or lga:LGAS_0517 or lga:LGAS_1794 or lga:LGAS_1795 or lga:LGAS_0515 or lga:LGAS_0119 or lzh:D1B17_12095 or lga:LGAS_0120 or lpw:LpgJCM5343_17260 or lga:LGAS_0516.
- D-mannose-6-phosphate ⇌ 6-O-phosphonato-beta-D-fructofuranose in the cytosol. D-mannose-6-phosphate aldose-ketose-isomerase (EC 5.3.1.8), encoded by lga:LGAS_1263.
- ATP + D-Fructose ⇌ ADP + H+ + 6-O-phosphonato-beta-D-fructofuranose in the cytosol. ATP:D-fructose 6-phosphotransferase (EC 2.7.1.1, 2.7.1.4), encoded by lga:LGAS_0014.
- D-Fructose + Protein N-pros-phosphohistidine ⇌ D-fructose-1-phosphate + Protein histidine in the cytosol. Protein-N(pai)-phosphohistidine:sugar N(pai)-phosphotransferase (EC 2.7.1.69), encoded by lga:LGAS_1726 or lga:LGAS_0149.
- D-fructose-1-phosphate + ATP ⇌ D-fructose-1,6-bisphosphate + ADP + H+ in the cytosol. Fructose-1-Phosphate Kinase (EC 2.7.1.56), encoded by lga:LGAS_0148 or lga:LGAS_0161 or lga:LGAS_1727.
- D-fructose-1-phosphate ⇌ D-Glyceraldehyde + Glycerone-phosphate in the cytosol. D-Fructose 1-phosphate D-glyceraldehyde-3-phosphate-lyase (EC 4.1.2.13), encoded by lga:LGAS_0467.
- Sorbitol + Protein N-pros-phosphohistidine ⇌ D-mannitol-1-phosphate + Protein histidine in the cytosol. Protein-N(pai)-phosphohistidine:sugar N(pai)-phosphotransferase (EC 2.7.1.69), encoded by lga:LGAS_1348.
- D-Mannitol + Protein N-pros-phosphohistidine ⇌ 1-O-phosphonato-D-mannitol + Protein histidine in the cytosol. Protein-N(pai)-phosphohistidine:sugar N(pai)-phosphotransferase (EC 2.7.1.69), encoded by dat:HRM2_08670.
- D-Allose 6-phosphate ⇌ Allulose 6-phosphate in the cytosol. D-Allose-6-Phosphate Aldose-Ketose-Isomerase (EC 5.3.1.-), encoded by sacz:AOT14_00350.
- D-Mannose1-phosphate + GTP → PPi + GDP-mannose in the cytosol. Mannose-1-Phosphate Guanylyltransferase (EC 2.7.7.13), encoded by ful:C4N20_04100.

Genes: lga:LGAS_0148, lga:LGAS_0161, lga:LGAS_1727, lalw:BTM29_03550, lga:LGAS_0118, sst:SSUST3_0473, lga:LGAS_0517, lga:LGAS_1794, lga:LGAS_1795, lga:LGAS_0515, lga:LGAS_0119, lzh:D1B17_12095, lga:LGAS_0120, lpw:LpgJCM5343_17260, lga:LGAS_0516, lga:LGAS_1263, lga:LGAS_1726, lga:LGAS_0149, sacz:AOT14_00350, lga:LGAS_0467, lga:LGAS_1348, ful:C4N20_04100, dat:HRM2_08670, lga:LGAS_0014